# Cardiolipin Biosynthesis CL(18:1(9Z)/16:1(9Z)/20:5(5Z,8Z,11Z,14Z,17Z)/16:0) (SMP0652253)

Organism: Rattus norvegicus
Category: Metabolite Pathway / Metabolic
Propagated by homology from SMP02143

## Summary
Cardiolipin (CL) is an important component of the inner mitochondrial membrane where it constitutes about 20% of the total lipid composition. It is essential for the optimal function of numerous enzymes that are involved in mitochondrial energy metabolism (Wikipedia). Cardiolipin biosynthesis occurs mainly in the mitochondria, but there also exists an alternative synthesis route for CDP-diacylglycerol that takes place in the endoplasmic reticulum. This second route may supplement this pathway. All membrane-localized enzymes are coloured dark green in the image. First, dihydroxyacetone phosphate (or glycerone phosphate) from glycolysis is used by the cytosolic enzyme glycerol-3-phosphate dehydrogenase [NAD(+)] to synthesize sn-glycerol 3-phosphate. Second, the mitochondrial outer membrane enzyme glycerol-3-phosphate acyltransferase esterifies an acyl-group to the sn-1 position of sn-glycerol 3-phosphate to form 1-acyl-sn-glycerol 3-phosphate (lysophosphatidic acid or LPA). Third, the enzyme 1-acyl-sn-glycerol-3-phosphate acyltransferase converts LPA into phosphatidic acid (PA or 1,2-diacyl-sn-glycerol 3-phosphate) by esterifying an acyl-group to the sn-2 position of the glycerol backbone. PA is then transferred to the inner mitochondrial membrane to continue cardiolipin synthesis. Fourth, magnesium-dependent phosphatidate cytidylyltransferase catalyzes the conversion of PA into CDP-diacylglycerol. Fifth, CDP-diacylglycerol--glycerol-3-phosphate 3-phosphatidyltransferase synthesizes phosphatidylglycerophosphate (PGP). Sixth, phosphatidylglycerophosphatase and protein-tyrosine phosphatase dephosphorylates PGP to form phosphatidylglycerol (PG). Last, cardiolipin synthase catalyzes the synthesis of cardiolipin by transferring a phosphatidyl group from a second CDP-diacylglycerol to PG. It requires a divalent metal cation cofactor.

## References
PMID 15057822, PMID 22673903, PMID 15489334, PMID 15632090